cellulose degradation II (fungi) in an organism or community that the file does not name
Subsystem of bsubtilis (hollowjellyfish0405/GEM-Analysis-gapseq-AlphaGEM-Zebrafish), a genome-scale metabolic model of an organism or community that the file does not name. It holds 17 reactions and 5 genes.

- H2O + CELB → 2 beta-D-Glucose in the cytosol. cellobiose glucohydrolase (EC 3.2.1.21), encoded by sp_O05508_O05508 or sp_P42403_P42403.
- H2O + CELB → 2 D-Glucose in the cytosol. cellobiose glucohydrolase (EC 3.2.1.21), encoded by sp_O05508_O05508 or sp_P42403_P42403.
- H2O + alpha-Methyl-D-glucoside ⇌ D-Glucose + Methanol in the cytosol. beta-glucosidase (methyl-alpha-D-glucoside) (EC 3.2.1.21), encoded by sp_O05508_O05508 or sp_P42403_P42403.
- H2O + beta-Methylglucoside ⇌ D-Glucose + Methanol in the cytosol. beta-glucosidase (EC 3.2.1.21), encoded by sp_O05508_O05508 or sp_P42403_P42403.
- H2O + beta-D-Glucosyl-2-coumarinate → D-Glucose + 2-Coumarinate in the cytosol. beta-D-Glucosyl-2-coumarinate glucohydrolase (EC 3.2.1.21), encoded by sp_O05508_O05508 or sp_P42403_P42403.
- H2O + D-Glucoside → D-Glucose + ROH in the cytosol. D-Glucoside glucohydrolase (EC 3.2.1.21), encoded by sp_O05508_O05508 or sp_P42403_P42403.
- H2O + Cyanoglycoside → D-Glucose + Cyanohydrin in the cytosol. Cyanoglycoside glucohydrolase (EC 3.2.1.21), encoded by sp_O05508_O05508 or sp_P42403_P42403. KEGG R04949; MetaNetX MNXR109242.
- H2O + beta-Cellobiose → 2 beta-D-Glucose in the cytosol. cellobiose glucohydrolase (EC 3.2.1.21), encoded by sp_O05508_O05508 or sp_P42403_P42403.
- H2O + alpha-Cellobiose → 2 ALPHA-D-GLUCOSE in the cytosol. cellobiose glucohydrolase (EC 3.2.1.21), encoded by sp_O05508_O05508 or sp_P42403_P42403.
- H2O + Cyanoglycoside → beta-D-Glucose + Cyanohydrin in the cytosol. Cyanoglycoside glucohydrolase (EC 3.2.1.21), encoded by sp_O05508_O05508 or sp_P42403_P42403.
- H2O + Cyanoglycoside → Cyanohydrin + ALPHA-D-GLUCOSE in the cytosol. Cyanoglycoside glucohydrolase (EC 3.2.1.21), encoded by sp_O05508_O05508 or sp_P42403_P42403.
- H2O + beta-D-Glucosyl-2-coumarinate → beta-D-Glucose + 2-Coumarinate in the cytosol. beta-D-Glucosyl-2-coumarinate glucohydrolase (EC 3.2.1.21), encoded by sp_O05508_O05508 or sp_P42403_P42403.
- H2O + beta-D-Glucosyl-2-coumarinate → 2-Coumarinate + ALPHA-D-GLUCOSE in the cytosol. beta-D-Glucosyl-2-coumarinate glucohydrolase (EC 3.2.1.21), encoded by sp_O05508_O05508 or sp_P42403_P42403.
- H2O + Cellulose → beta-D-Glucose in the cytosol. 1,4-beta-D-Glucan glucohydrolase (EC 3.2.1.21), encoded by sp_O05508_O05508 or sp_P42403_P42403.
- H2O + 4 Cellulose → Cellotetraose in the extracellular space. Exo-cellulase (EC 3.2.1.4), encoded by sp_P10475_P10475.
- H2O + Cellotetraose → 2 CELB in the extracellular space. Exo-cellobiohydrolase (EC 3.2.1.91), encoded by sp_O05508_O05508 or sp_P40740_P40740 or sp_P42403_P42403 or sp_P42973_P42973.
- 499 H2O + Cellulose-e0 → 500 D-Glucose in the extracellular space. Extracellular cellulose degradation (EC 3.2.1.21), encoded by sp_O05508_O05508 or sp_P42403_P42403.

Genes: sp_O05508_O05508, sp_P42403_P42403, sp_P10475_P10475, sp_P40740_P40740, sp_P42973_P42973